GECKO model of The Consensus Genome-Scale Metabolic Model of Yeast (SchubertP/DeleteriousGenes): Inositol phosphate metabolism (part 1 of 4)
Organism: Saccharomyces cerevisiae S288C
322 reactions and 33 genes.

1. myo-inositol-1-phosphate synthase, EC 5.5.1.4
   D-glucose 6-phosphate + 2.00441 Inositol-3-phosphate synthase -> 1D-myo-inositol 1-phosphate  (cytoplasm)
   Genes: INO1 [YJL153C]
   MetaNetX MNXR101571

2. myo-inositol 1-phosphatase (iso1), EC 3.1.3.25
   1D-myo-inositol 1-phosphate + H2O + 0.328628 Inositol monophosphatase 2 -> myo-inositol + phosphate  (cytoplasm)
   Genes: INM2 [YDR287W]
   Evidence: PMID 10844654
   KEGG R01185; MetaNetX MNXR101570

3. myo-inositol 1-phosphatase (iso2), EC 3.1.3.25
   1D-myo-inositol 1-phosphate + H2O + 0.46847 Inositol monophosphatase 1 -> myo-inositol + phosphate  (cytoplasm)
   Genes: INM1 [YHR046C]
   Evidence: PMID 10844654
   KEGG R01185; MetaNetX MNXR101570

4. PI synthase (1-16:0, 2-16:1), ER membrane, EC 2.7.8.11
   CDP-diacylglycerol (1-16:0, 2-16:1) + myo-inositol + 0.153033 CDP-diacylglycerol--inositol 3-phosphatidyltransferase -> 2 H+ + CMP + 1-phosphatidyl-1D-myo-inositol (1-16:0, 2-16:1)  (endoplasmic reticulum membrane)
   Genes: PIS1 [YPR113W]
   Evidence: PMID 22345606

5. PI synthase (1-16:1, 2-16:1), ER membrane, EC 2.7.8.11
   CDP-diacylglycerol (1-16:1, 2-16:1) + myo-inositol + 0.153033 CDP-diacylglycerol--inositol 3-phosphatidyltransferase -> 2 H+ + CMP + 1-phosphatidyl-1D-myo-inositol (1-16:1, 2-16:1)  (endoplasmic reticulum membrane)
   Genes: PIS1 [YPR113W]
   Evidence: PMID 22345606

6. PI synthase (1-18:0, 2-16:1), ER membrane, EC 2.7.8.11
   CDP-diacylglycerol (1-18:0, 2-16:1) + myo-inositol + 0.153033 CDP-diacylglycerol--inositol 3-phosphatidyltransferase -> 2 H+ + CMP + 1-phosphatidyl-1D-myo-inositol (1-18:0, 2-16:1)  (endoplasmic reticulum membrane)
   Genes: PIS1 [YPR113W]
   Evidence: PMID 22345606

7. PI synthase (1-18:1, 2-16:1), ER membrane, EC 2.7.8.11
   CDP-diacylglycerol (1-18:1, 2-16:1) + myo-inositol + 0.153033 CDP-diacylglycerol--inositol 3-phosphatidyltransferase -> 2 H+ + CMP + 1-phosphatidyl-1D-myo-inositol (1-18:1, 2-16:1)  (endoplasmic reticulum membrane)
   Genes: PIS1 [YPR113W]
   Evidence: PMID 22345606

8. PI synthase (1-16:0, 2-18:1), ER membrane, EC 2.7.8.11
   CDP-diacylglycerol (1-16:0, 2-18:1) + myo-inositol + 0.4494 CDP-diacylglycerol--inositol 3-phosphatidyltransferase -> 2 H+ + CMP + 1-phosphatidyl-1D-myo-inositol (1-16:0, 2-18:1)  (endoplasmic reticulum membrane)
   Genes: PIS1 [YPR113W]
   Evidence: PMID 22345606

9. PI synthase (1-16:1, 2-18:1), ER membrane, EC 2.7.8.11
   CDP-diacylglycerol (1-16:1, 2-18:1) + myo-inositol + 0.153033 CDP-diacylglycerol--inositol 3-phosphatidyltransferase -> 2 H+ + CMP + 1-phosphatidyl-1D-myo-inositol (1-16:1, 2-18:1)  (endoplasmic reticulum membrane)
   Genes: PIS1 [YPR113W]
   Evidence: PMID 22345606

10. PI synthase (1-18:0, 2-18:1), ER membrane, EC 2.7.8.11
   CDP-diacylglycerol (1-18:0, 2-18:1) + myo-inositol + 0.153033 CDP-diacylglycerol--inositol 3-phosphatidyltransferase -> 2 H+ + CMP + 1-phosphatidyl-1D-myo-inositol (1-18:0, 2-18:1)  (endoplasmic reticulum membrane)
   Genes: PIS1 [YPR113W]
   Evidence: PMID 22345606

11. PI synthase (1-18:1, 2-18:1), ER membrane, EC 2.7.8.11
   CDP-diacylglycerol (1-18:1, 2-18:1) + myo-inositol + 0.153033 CDP-diacylglycerol--inositol 3-phosphatidyltransferase -> 2 H+ + CMP + 1-phosphatidyl-1D-myo-inositol (1-18:1, 2-18:1)  (endoplasmic reticulum membrane)
   Genes: PIS1 [YPR113W]
   Evidence: PMID 22345606

12. phosphatidylinositol 4-kinase (1-16:0, 2-16:1), vacuolar membrane, EC 2.7.1.67
   H+ + 1-phosphatidyl-1D-myo-inositol (1-16:0, 2-16:1) + ATP + 3.42705 Phosphatidylinositol 4-kinase LSB6 -> ADP + 1-phosphatidyl-1D-myo-inositol 4-phosphate (1-16:0, 2-16:1)  (vacuolar membrane)
   Genes: LSB6 [YJL100W]
   Evidence: PMID 22345606

13. phosphatidylinositol 4-kinase (1-16:1, 2-16:1), vacuolar membrane, EC 2.7.1.67
   H+ + ATP + 1-phosphatidyl-1D-myo-inositol (1-16:1, 2-16:1) + 3.42705 Phosphatidylinositol 4-kinase LSB6 -> ADP + 1-phosphatidyl-1D-myo-inositol 4-phosphate (1-16:1, 2-16:1)  (vacuolar membrane)
   Genes: LSB6 [YJL100W]
   Evidence: PMID 22345606

14. phosphatidylinositol 4-kinase (1-18:0, 2-16:1), vacuolar membrane, EC 2.7.1.67
   H+ + ATP + 1-phosphatidyl-1D-myo-inositol (1-18:0, 2-16:1) + 3.42705 Phosphatidylinositol 4-kinase LSB6 -> ADP + 1-phosphatidyl-1D-myo-inositol 4-phosphate (1-18:0, 2-16:1)  (vacuolar membrane)
   Genes: LSB6 [YJL100W]
   Evidence: PMID 22345606

15. phosphatidylinositol 4-kinase (1-18:1, 2-16:1), vacuolar membrane, EC 2.7.1.67
   H+ + ATP + 1-phosphatidyl-1D-myo-inositol (1-18:1, 2-16:1) + 3.42705 Phosphatidylinositol 4-kinase LSB6 -> ADP + 1-phosphatidyl-1D-myo-inositol 4-phosphate (1-18:1, 2-16:1)  (vacuolar membrane)
   Genes: LSB6 [YJL100W]
   Evidence: PMID 22345606

16. phosphatidylinositol 4-kinase (1-16:0, 2-18:1), vacuolar membrane, EC 2.7.1.67
   H+ + ATP + 1-phosphatidyl-1D-myo-inositol (1-16:0, 2-18:1) + 3.42705 Phosphatidylinositol 4-kinase LSB6 -> ADP + 1-phosphatidyl-1D-myo-inositol 4-phosphate (1-16:0, 2-18:1)  (vacuolar membrane)
   Genes: LSB6 [YJL100W]
   Evidence: PMID 22345606

17. phosphatidylinositol 4-kinase (1-16:1, 2-18:1), vacuolar membrane, EC 2.7.1.67
   H+ + ATP + 1-phosphatidyl-1D-myo-inositol (1-16:1, 2-18:1) + 3.42705 Phosphatidylinositol 4-kinase LSB6 -> ADP + 1-phosphatidyl-1D-myo-inositol 4-phosphate (1-16:1, 2-18:1)  (vacuolar membrane)
   Genes: LSB6 [YJL100W]
   Evidence: PMID 22345606

18. phosphatidylinositol 4-kinase (1-18:0, 2-18:1), vacuolar membrane, EC 2.7.1.67
   H+ + ATP + 1-phosphatidyl-1D-myo-inositol (1-18:0, 2-18:1) + 3.42705 Phosphatidylinositol 4-kinase LSB6 -> ADP + 1-phosphatidyl-1D-myo-inositol 4-phosphate (1-18:0, 2-18:1)  (vacuolar membrane)
   Genes: LSB6 [YJL100W]
   Evidence: PMID 22345606

19. phosphatidylinositol 4-kinase (1-18:1, 2-18:1), vacuolar membrane, EC 2.7.1.67
   H+ + ATP + 1-phosphatidyl-1D-myo-inositol (1-18:1, 2-18:1) + 3.42705 Phosphatidylinositol 4-kinase LSB6 -> ADP + 1-phosphatidyl-1D-myo-inositol 4-phosphate (1-18:1, 2-18:1)  (vacuolar membrane)
   Genes: LSB6 [YJL100W]
   Evidence: PMID 22345606

20. phosphatidylinositol 4-kinase (1-16:0, 2-16:1), nucleus, EC 2.7.1.67
   ATP [nucleus] + H+ [nucleus] + 1-phosphatidyl-1D-myo-inositol (1-16:0, 2-16:1) [nucleus] + 2.0239 Phosphatidylinositol 4-kinase PIK1 [Golgi membrane] -> ADP [nucleus] + 1-phosphatidyl-1D-myo-inositol 4-phosphate (1-16:0, 2-16:1) [nucleus]
   Genes: PIK1 [YNL267W]
   Evidence: PMID 22345606

21. PI 4-P 5-kinase (1-16:0, 2-16:1), nucleus, EC 2.7.1.68
   ATP + H+ + 1-phosphatidyl-1D-myo-inositol 4-phosphate (1-16:0, 2-16:1) + 3.23702 Phosphatidylinositol 4-phosphate 5-kinase MSS4 -> ADP + 1-phosphatidyl-1D-myo-inositol 4,5-bisphosphate (1-16:0, 2-16:1)  (nucleus)
   Genes: MSS4 [YDR208W]
   Evidence: PMID 22345606

22. PI 4,5-P2 phospholipase C (1-16:0, 2-16:1), nucleus, EC 3.1.4.11
   H2O [nucleus] + 1-phosphatidyl-1D-myo-inositol 4,5-bisphosphate (1-16:0, 2-16:1) [nucleus] + 1.73922 1-phosphatidylinositol 4,5-bisphosphate phosphodiesterase 1 [cytoplasm] -> 1D-myo-inositol 1,4,5-trisphosphate [nucleus] + 6 H+ [nucleus] + diglyceride (1-16:0, 2-16:1) [nucleus]
   Genes: PLC1 [YPL268W]
   Evidence: PMID 17382260

23. inositol-1,4,5-triphosphate 6-kinase, nucleus, EC 2.7.1.151
   1D-myo-inositol 1,4,5-trisphosphate + ATP + 0.305359 Inositol polyphosphate multikinase -> 1D-myo-inositol 1,4,5,6-tetrakisphosphate + ADP + H+  (nucleus)
   Genes: ARG82 [YDR173C]
   Evidence: PMID 11956213
   KEGG R05800; MetaNetX MNXR109847

24. inositol-1,4,5,6- tetrakisphosphate 3-kinase, nucleus, EC 2.7.1.151
   1D-myo-inositol 1,4,5,6-tetrakisphosphate + ATP + 0.296355 Inositol polyphosphate multikinase -> ADP + H+ + myo-inositol 1,3,4,5,6-pentakisphosphate  (nucleus)
   Genes: ARG82 [YDR173C]
   Evidence: PMID 11956213
   KEGG R05801; MetaNetX MNXR109848

25. inositol-1,3,4,5,6-pentakisphosphate 2-kinase, EC 2.7.1.158
   ATP + myo-inositol 1,3,4,5,6-pentakisphosphate + 0.269575 Inositol-pentakisphosphate 2-kinase -> ADP + H+ + myo-inositol hexakisphosphate  (nucleus)
   Genes: IPK1 [YDR315C]
   Evidence: PMID 10960485
   KEGG R05202; MetaNetX MNXR109392

26. inositol-1,4,5-trisphosphate 3-kinase, nucleus, EC 2.7.1.151
   1D-myo-inositol 1,4,5-trisphosphate + ATP + 0.281761 Inositol polyphosphate multikinase -> 1D-myo-inositol 1,3,4,5-tetrakisphosphate + ADP + H+  (nucleus)
   Genes: ARG82 [YDR173C]
   Evidence: PMID 11956213
   KEGG R03433; MetaNetX MNXR108166

27. inositol-1,3,4,5-triphosphate 6-kinase, nucleus, EC 2.7.1.151
   1D-myo-inositol 1,3,4,5-tetrakisphosphate + ATP + 0.282166 Inositol polyphosphate multikinase -> ADP + H+ + myo-inositol 1,3,4,5,6-pentakisphosphate  (nucleus)
   Genes: ARG82 [YDR173C]
   Evidence: PMID 11956213
   KEGG R10953; MetaNetX MNXR114260

28. phosphatidylinositol 4-kinase (1-16:1, 2-16:1), nucleus, EC 2.7.1.67
   ATP [nucleus] + H+ [nucleus] + 1-phosphatidyl-1D-myo-inositol (1-16:1, 2-16:1) [nucleus] + 2.0239 Phosphatidylinositol 4-kinase PIK1 [Golgi membrane] -> ADP [nucleus] + 1-phosphatidyl-1D-myo-inositol 4-phosphate (1-16:1, 2-16:1) [nucleus]
   Genes: PIK1 [YNL267W]
   Evidence: PMID 22345606

29. PI 4-P 5-kinase (1-16:1, 2-16:1), nucleus, EC 2.7.1.68
   ATP + H+ + 1-phosphatidyl-1D-myo-inositol 4-phosphate (1-16:1, 2-16:1) + 3.23702 Phosphatidylinositol 4-phosphate 5-kinase MSS4 -> ADP + 1-phosphatidyl-1D-myo-inositol 4,5-bisphosphate (1-16:1, 2-16:1)  (nucleus)
   Genes: MSS4 [YDR208W]
   Evidence: PMID 22345606

30. PI 4,5-P2 phospholipase C (1-16:1, 2-16:1), nucleus, EC 3.1.4.11
   H2O [nucleus] + 1-phosphatidyl-1D-myo-inositol 4,5-bisphosphate (1-16:1, 2-16:1) [nucleus] + 1.73922 1-phosphatidylinositol 4,5-bisphosphate phosphodiesterase 1 [cytoplasm] -> 1D-myo-inositol 1,4,5-trisphosphate [nucleus] + 6 H+ [nucleus] + diglyceride (1-16:1, 2-16:1) [nucleus]
   Genes: PLC1 [YPL268W]
   Evidence: PMID 17382260

31. phosphatidylinositol 4-kinase (1-18:0, 2-16:1), nucleus, EC 2.7.1.67
   ATP [nucleus] + H+ [nucleus] + 1-phosphatidyl-1D-myo-inositol (1-18:0, 2-16:1) [nucleus] + 2.0239 Phosphatidylinositol 4-kinase PIK1 [Golgi membrane] -> ADP [nucleus] + 1-phosphatidyl-1D-myo-inositol 4-phosphate (1-18:0, 2-16:1) [nucleus]
   Genes: PIK1 [YNL267W]
   Evidence: PMID 22345606

32. PI 4-P 5-kinase (1-18:0, 2-16:1), nucleus, EC 2.7.1.68
   ATP + H+ + 1-phosphatidyl-1D-myo-inositol 4-phosphate (1-18:0, 2-16:1) + 3.23702 Phosphatidylinositol 4-phosphate 5-kinase MSS4 -> ADP + 1-phosphatidyl-1D-myo-inositol 4,5-bisphosphate (1-18:0, 2-16:1)  (nucleus)
   Genes: MSS4 [YDR208W]
   Evidence: PMID 22345606

33. PI 4,5-P2 phospholipase C (1-18:0, 2-16:1), nucleus, EC 3.1.4.11
   H2O [nucleus] + 1-phosphatidyl-1D-myo-inositol 4,5-bisphosphate (1-18:0, 2-16:1) [nucleus] + 1.73922 1-phosphatidylinositol 4,5-bisphosphate phosphodiesterase 1 [cytoplasm] -> 1D-myo-inositol 1,4,5-trisphosphate [nucleus] + 6 H+ [nucleus] + diglyceride (1-18:0, 2-16:1) [nucleus]
   Genes: PLC1 [YPL268W]
   Evidence: PMID 17382260

34. phosphatidylinositol 4-kinase (1-18:1, 2-16:1), nucleus, EC 2.7.1.67
   ATP [nucleus] + H+ [nucleus] + 1-phosphatidyl-1D-myo-inositol (1-18:1, 2-16:1) [nucleus] + 2.0239 Phosphatidylinositol 4-kinase PIK1 [Golgi membrane] -> ADP [nucleus] + 1-phosphatidyl-1D-myo-inositol 4-phosphate (1-18:1, 2-16:1) [nucleus]
   Genes: PIK1 [YNL267W]
   Evidence: PMID 22345606

35. PI 4-P 5-kinase (1-18:1, 2-16:1), nucleus, EC 2.7.1.68
   ATP + H+ + 1-phosphatidyl-1D-myo-inositol 4-phosphate (1-18:1, 2-16:1) + 3.23702 Phosphatidylinositol 4-phosphate 5-kinase MSS4 -> ADP + 1-phosphatidyl-1D-myo-inositol 4,5-bisphosphate (1-18:1, 2-16:1)  (nucleus)
   Genes: MSS4 [YDR208W]
   Evidence: PMID 22345606

36. PI 4,5-P2 phospholipase C (1-18:1, 2-16:1), nucleus, EC 3.1.4.11
   H2O [nucleus] + 1-phosphatidyl-1D-myo-inositol 4,5-bisphosphate (1-18:1, 2-16:1) [nucleus] + 1.73922 1-phosphatidylinositol 4,5-bisphosphate phosphodiesterase 1 [cytoplasm] -> 1D-myo-inositol 1,4,5-trisphosphate [nucleus] + 6 H+ [nucleus] + diglyceride (1-18:1, 2-16:1) [nucleus]
   Genes: PLC1 [YPL268W]
   Evidence: PMID 17382260

37. phosphatidylinositol 4-kinase (1-16:0, 2-18:1), nucleus, EC 2.7.1.67
   ATP [nucleus] + H+ [nucleus] + 1-phosphatidyl-1D-myo-inositol (1-16:0, 2-18:1) [nucleus] + 2.0239 Phosphatidylinositol 4-kinase PIK1 [Golgi membrane] -> ADP [nucleus] + 1-phosphatidyl-1D-myo-inositol 4-phosphate (1-16:0, 2-18:1) [nucleus]
   Genes: PIK1 [YNL267W]
   Evidence: PMID 22345606

38. PI 4-P 5-kinase (1-16:0, 2-18:1), nucleus, EC 2.7.1.68
   ATP + H+ + 1-phosphatidyl-1D-myo-inositol 4-phosphate (1-16:0, 2-18:1) + 3.23702 Phosphatidylinositol 4-phosphate 5-kinase MSS4 -> ADP + 1-phosphatidyl-1D-myo-inositol 4,5-bisphosphate (1-16:0, 2-18:1)  (nucleus)
   Genes: MSS4 [YDR208W]
   Evidence: PMID 22345606

39. PI 4,5-P2 phospholipase C (1-16:0, 2-18:1), nucleus, EC 3.1.4.11
   H2O [nucleus] + 1-phosphatidyl-1D-myo-inositol 4,5-bisphosphate (1-16:0, 2-18:1) [nucleus] + 1.73922 1-phosphatidylinositol 4,5-bisphosphate phosphodiesterase 1 [cytoplasm] -> 1D-myo-inositol 1,4,5-trisphosphate [nucleus] + 6 H+ [nucleus] + diglyceride (1-16:0, 2-18:1) [nucleus]
   Genes: PLC1 [YPL268W]
   Evidence: PMID 17382260

40. phosphatidylinositol 4-kinase (1-16:1, 2-18:1), nucleus, EC 2.7.1.67
   ATP [nucleus] + H+ [nucleus] + 1-phosphatidyl-1D-myo-inositol (1-16:1, 2-18:1) [nucleus] + 2.0239 Phosphatidylinositol 4-kinase PIK1 [Golgi membrane] -> ADP [nucleus] + 1-phosphatidyl-1D-myo-inositol 4-phosphate (1-16:1, 2-18:1) [nucleus]
   Genes: PIK1 [YNL267W]
   Evidence: PMID 22345606

41. PI 4-P 5-kinase (1-16:1, 2-18:1), nucleus, EC 2.7.1.68
   ATP + H+ + 1-phosphatidyl-1D-myo-inositol 4-phosphate (1-16:1, 2-18:1) + 3.23702 Phosphatidylinositol 4-phosphate 5-kinase MSS4 -> ADP + 1-phosphatidyl-1D-myo-inositol 4,5-bisphosphate (1-16:1, 2-18:1)  (nucleus)
   Genes: MSS4 [YDR208W]
   Evidence: PMID 22345606

42. PI 4,5-P2 phospholipase C (1-16:1, 2-18:1), nucleus, EC 3.1.4.11
   H2O [nucleus] + 1-phosphatidyl-1D-myo-inositol 4,5-bisphosphate (1-16:1, 2-18:1) [nucleus] + 1.73922 1-phosphatidylinositol 4,5-bisphosphate phosphodiesterase 1 [cytoplasm] -> 1D-myo-inositol 1,4,5-trisphosphate [nucleus] + 6 H+ [nucleus] + diglyceride (1-16:1, 2-18:1) [nucleus]
   Genes: PLC1 [YPL268W]
   Evidence: PMID 17382260

43. phosphatidylinositol 4-kinase (1-18:0, 2-18:1), nucleus, EC 2.7.1.67
   ATP [nucleus] + H+ [nucleus] + 1-phosphatidyl-1D-myo-inositol (1-18:0, 2-18:1) [nucleus] + 2.0239 Phosphatidylinositol 4-kinase PIK1 [Golgi membrane] -> ADP [nucleus] + 1-phosphatidyl-1D-myo-inositol 4-phosphate (1-18:0, 2-18:1) [nucleus]
   Genes: PIK1 [YNL267W]
   Evidence: PMID 22345606

44. PI 4-P 5-kinase (1-18:0, 2-18:1), nucleus, EC 2.7.1.68
   ATP + H+ + 1-phosphatidyl-1D-myo-inositol 4-phosphate (1-18:0, 2-18:1) + 3.23702 Phosphatidylinositol 4-phosphate 5-kinase MSS4 -> ADP + 1-phosphatidyl-1D-myo-inositol 4,5-bisphosphate (1-18:0, 2-18:1)  (nucleus)
   Genes: MSS4 [YDR208W]
   Evidence: PMID 22345606

45. PI 4,5-P2 phospholipase C (1-18:0, 2-18:1), nucleus, EC 3.1.4.11
   H2O [nucleus] + 1-phosphatidyl-1D-myo-inositol 4,5-bisphosphate (1-18:0, 2-18:1) [nucleus] + 1.73922 1-phosphatidylinositol 4,5-bisphosphate phosphodiesterase 1 [cytoplasm] -> 1D-myo-inositol 1,4,5-trisphosphate [nucleus] + 6 H+ [nucleus] + diglyceride (1-18:0, 2-18:1) [nucleus]
   Genes: PLC1 [YPL268W]
   Evidence: PMID 17382260

46. phosphatidylinositol 4-kinase (1-18:1, 2-18:1), nucleus, EC 2.7.1.67
   ATP [nucleus] + H+ [nucleus] + 1-phosphatidyl-1D-myo-inositol (1-18:1, 2-18:1) [nucleus] + 2.0239 Phosphatidylinositol 4-kinase PIK1 [Golgi membrane] -> ADP [nucleus] + 1-phosphatidyl-1D-myo-inositol 4-phosphate (1-18:1, 2-18:1) [nucleus]
   Genes: PIK1 [YNL267W]
   Evidence: PMID 22345606

47. PI 4-P 5-kinase (1-18:1, 2-18:1), nucleus, EC 2.7.1.68
   ATP + H+ + 1-phosphatidyl-1D-myo-inositol 4-phosphate (1-18:1, 2-18:1) + 3.23702 Phosphatidylinositol 4-phosphate 5-kinase MSS4 -> ADP + 1-phosphatidyl-1D-myo-inositol 4,5-bisphosphate (1-18:1, 2-18:1)  (nucleus)
   Genes: MSS4 [YDR208W]
   Evidence: PMID 22345606

48. PI 4,5-P2 phospholipase C (1-18:1, 2-18:1), nucleus, EC 3.1.4.11
   H2O [nucleus] + 1-phosphatidyl-1D-myo-inositol 4,5-bisphosphate (1-18:1, 2-18:1) [nucleus] + 1.73922 1-phosphatidylinositol 4,5-bisphosphate phosphodiesterase 1 [cytoplasm] -> 1D-myo-inositol 1,4,5-trisphosphate [nucleus] + 6 H+ [nucleus] + diglyceride (1-18:1, 2-18:1) [nucleus]
   Genes: PLC1 [YPL268W]
   Evidence: PMID 17382260

49. PI 4,5-P2 phospholipase C (1-16:0, 2-16:1), cytoplasm, EC 3.1.4.11
   H2O + 1-phosphatidyl-1D-myo-inositol 4,5-bisphosphate (1-16:0, 2-16:1) + 1.73922 1-phosphatidylinositol 4,5-bisphosphate phosphodiesterase 1 -> 6 H+ + diglyceride (1-16:0, 2-16:1) + 1D-myo-inositol 1,4,5-trisphosphate  (cytoplasm)
   Genes: PLC1 [YPL268W]
   Evidence: PMID 17382260

50. PI 4,5-P2 phospholipase C (1-16:1, 2-16:1), cytoplasm, EC 3.1.4.11
   H2O + 1-phosphatidyl-1D-myo-inositol 4,5-bisphosphate (1-16:1, 2-16:1) + 1.73922 1-phosphatidylinositol 4,5-bisphosphate phosphodiesterase 1 -> 6 H+ + 1D-myo-inositol 1,4,5-trisphosphate + diglyceride (1-16:1, 2-16:1)  (cytoplasm)
   Genes: PLC1 [YPL268W]
   Evidence: PMID 17382260

51. PI 4,5-P2 phospholipase C (1-18:0, 2-16:1), cytoplasm, EC 3.1.4.11
   H2O + 1-phosphatidyl-1D-myo-inositol 4,5-bisphosphate (1-18:0, 2-16:1) + 1.73922 1-phosphatidylinositol 4,5-bisphosphate phosphodiesterase 1 -> 6 H+ + 1D-myo-inositol 1,4,5-trisphosphate + diglyceride (1-18:0, 2-16:1)  (cytoplasm)
   Genes: PLC1 [YPL268W]
   Evidence: PMID 17382260

52. PI 4,5-P2 phospholipase C (1-18:1, 2-16:1), cytoplasm, EC 3.1.4.11
   H2O + 1-phosphatidyl-1D-myo-inositol 4,5-bisphosphate (1-18:1, 2-16:1) + 1.73922 1-phosphatidylinositol 4,5-bisphosphate phosphodiesterase 1 -> 6 H+ + 1D-myo-inositol 1,4,5-trisphosphate + diglyceride (1-18:1, 2-16:1)  (cytoplasm)
   Genes: PLC1 [YPL268W]
   Evidence: PMID 17382260

53. PI 4,5-P2 phospholipase C (1-16:0, 2-18:1), cytoplasm, EC 3.1.4.11
   H2O + 1-phosphatidyl-1D-myo-inositol 4,5-bisphosphate (1-16:0, 2-18:1) + 1.73922 1-phosphatidylinositol 4,5-bisphosphate phosphodiesterase 1 -> 6 H+ + 1D-myo-inositol 1,4,5-trisphosphate + diglyceride (1-16:0, 2-18:1)  (cytoplasm)
   Genes: PLC1 [YPL268W]
   Evidence: PMID 17382260

54. PI 4,5-P2 phospholipase C (1-16:1, 2-18:1), cytoplasm, EC 3.1.4.11
   H2O + 1-phosphatidyl-1D-myo-inositol 4,5-bisphosphate (1-16:1, 2-18:1) + 1.73922 1-phosphatidylinositol 4,5-bisphosphate phosphodiesterase 1 -> 6 H+ + 1D-myo-inositol 1,4,5-trisphosphate + diglyceride (1-16:1, 2-18:1)  (cytoplasm)
   Genes: PLC1 [YPL268W]
   Evidence: PMID 17382260

55. PI 4,5-P2 phospholipase C (1-18:0, 2-18:1), cytoplasm, EC 3.1.4.11
   H2O + 1-phosphatidyl-1D-myo-inositol 4,5-bisphosphate (1-18:0, 2-18:1) + 1.73922 1-phosphatidylinositol 4,5-bisphosphate phosphodiesterase 1 -> 6 H+ + 1D-myo-inositol 1,4,5-trisphosphate + diglyceride (1-18:0, 2-18:1)  (cytoplasm)
   Genes: PLC1 [YPL268W]
   Evidence: PMID 17382260

56. PI 4,5-P2 phospholipase C (1-18:1, 2-18:1), cytoplasm, EC 3.1.4.11
   H2O + 1-phosphatidyl-1D-myo-inositol 4,5-bisphosphate (1-18:1, 2-18:1) + 1.73922 1-phosphatidylinositol 4,5-bisphosphate phosphodiesterase 1 -> 6 H+ + 1D-myo-inositol 1,4,5-trisphosphate + diglyceride (1-18:1, 2-18:1)  (cytoplasm)
   Genes: PLC1 [YPL268W]
   Evidence: PMID 17382260

57. PI 3-P phosphatase (1-16:0, 2-16:1), ER membrane, EC 3.1.3.-
   H2O + 1-phosphatidyl-1D-myo-inositol 3-phosphate (1-16:0, 2-16:1) + 1.126 Phosphatidylinositol-3-phosphatase SAC1 -> 2 H+ + phosphate + 1-phosphatidyl-1D-myo-inositol (1-16:0, 2-16:1)  (endoplasmic reticulum membrane)
   Genes: SAC1 [YKL212W]
   Evidence: PMID 22345606

58. PI 3-P phosphatase (1-16:1, 2-16:1), ER membrane, EC 3.1.3.-
   H2O + 1-phosphatidyl-1D-myo-inositol 3-phosphate (1-16:1, 2-16:1) + 1.126 Phosphatidylinositol-3-phosphatase SAC1 -> 2 H+ + phosphate + 1-phosphatidyl-1D-myo-inositol (1-16:1, 2-16:1)  (endoplasmic reticulum membrane)
   Genes: SAC1 [YKL212W]
   Evidence: PMID 22345606

59. PI 3-P phosphatase (1-18:0, 2-16:1), ER membrane, EC 3.1.3.-
   H2O + 1-phosphatidyl-1D-myo-inositol 3-phosphate (1-18:0, 2-16:1) + 1.126 Phosphatidylinositol-3-phosphatase SAC1 -> 2 H+ + phosphate + 1-phosphatidyl-1D-myo-inositol (1-18:0, 2-16:1)  (endoplasmic reticulum membrane)
   Genes: SAC1 [YKL212W]
   Evidence: PMID 22345606

60. PI 3-P phosphatase (1-18:1, 2-16:1), ER membrane, EC 3.1.3.-
   H2O + 1-phosphatidyl-1D-myo-inositol 3-phosphate (1-18:1, 2-16:1) + 1.126 Phosphatidylinositol-3-phosphatase SAC1 -> 2 H+ + phosphate + 1-phosphatidyl-1D-myo-inositol (1-18:1, 2-16:1)  (endoplasmic reticulum membrane)
   Genes: SAC1 [YKL212W]
   Evidence: PMID 22345606

61. PI 3-P phosphatase (1-16:0, 2-18:1), ER membrane, EC 3.1.3.-
   H2O + 1-phosphatidyl-1D-myo-inositol 3-phosphate (1-16:0, 2-18:1) + 1.126 Phosphatidylinositol-3-phosphatase SAC1 -> 2 H+ + phosphate + 1-phosphatidyl-1D-myo-inositol (1-16:0, 2-18:1)  (endoplasmic reticulum membrane)
   Genes: SAC1 [YKL212W]
   Evidence: PMID 22345606

62. PI 3-P phosphatase (1-16:1, 2-18:1), ER membrane, EC 3.1.3.-
   H2O + 1-phosphatidyl-1D-myo-inositol 3-phosphate (1-16:1, 2-18:1) + 1.126 Phosphatidylinositol-3-phosphatase SAC1 -> 2 H+ + phosphate + 1-phosphatidyl-1D-myo-inositol (1-16:1, 2-18:1)  (endoplasmic reticulum membrane)
   Genes: SAC1 [YKL212W]
   Evidence: PMID 22345606

63. PI 3-P phosphatase (1-18:0, 2-18:1), ER membrane, EC 3.1.3.-
   H2O + 1-phosphatidyl-1D-myo-inositol 3-phosphate (1-18:0, 2-18:1) + 1.126 Phosphatidylinositol-3-phosphatase SAC1 -> 2 H+ + phosphate + 1-phosphatidyl-1D-myo-inositol (1-18:0, 2-18:1)  (endoplasmic reticulum membrane)
   Genes: SAC1 [YKL212W]
   Evidence: PMID 22345606

64. PI 3-P phosphatase (1-18:1, 2-18:1), ER membrane, EC 3.1.3.-
   H2O + 1-phosphatidyl-1D-myo-inositol 3-phosphate (1-18:1, 2-18:1) + 1.126 Phosphatidylinositol-3-phosphatase SAC1 -> 2 H+ + phosphate + 1-phosphatidyl-1D-myo-inositol (1-18:1, 2-18:1)  (endoplasmic reticulum membrane)
   Genes: SAC1 [YKL212W]
   Evidence: PMID 22345606

65. PI 3-P phosphatase (1-16:0, 2-16:1), Golgi membrane, EC 3.1.3.-
   H2O [Golgi membrane] + 1-phosphatidyl-1D-myo-inositol 3-phosphate (1-16:0, 2-16:1) [Golgi membrane] + 1.126 Phosphatidylinositol-3-phosphatase SAC1 [endoplasmic reticulum membrane] -> phosphate [Golgi membrane] + 2 H+ [Golgi membrane] + 1-phosphatidyl-1D-myo-inositol (1-16:0, 2-16:1) [Golgi membrane]
   Genes: SAC1 [YKL212W]
   Evidence: PMID 22345606

66. phosphatidylinositol 4-kinase (1-16:0, 2-16:1), Golgi membrane, EC 2.7.1.67
   H+ + 1-phosphatidyl-1D-myo-inositol (1-16:0, 2-16:1) + ATP + 1.94347 Calcium-binding protein NCS-1 + 10.5887 Phosphatidylinositol 4-kinase PIK1 -> ADP + 1-phosphatidyl-1D-myo-inositol 4-phosphate (1-16:0, 2-16:1)  (Golgi membrane)
   Genes: FRQ1 [YDR373W] and PIK1 [YNL267W]
   Evidence: PMID 22345606

67. PI 4-P phosphatase (1-16:0, 2-16:1), Golgi membrane, EC 3.1.3.-
   H2O [Golgi membrane] + 1-phosphatidyl-1D-myo-inositol 4-phosphate (1-16:0, 2-16:1) [Golgi membrane] + 1.126 Phosphatidylinositol-3-phosphatase SAC1 [endoplasmic reticulum membrane] -> phosphate [Golgi membrane] + 2 H+ [Golgi membrane] + 1-phosphatidyl-1D-myo-inositol (1-16:0, 2-16:1) [Golgi membrane]
   Genes: SAC1 [YKL212W]
   Evidence: PMID 22345606

68. PI 3-P phosphatase (1-16:1, 2-16:1), Golgi membrane, EC 3.1.3.-
   H2O [Golgi membrane] + 1-phosphatidyl-1D-myo-inositol 3-phosphate (1-16:1, 2-16:1) [Golgi membrane] + 1.126 Phosphatidylinositol-3-phosphatase SAC1 [endoplasmic reticulum membrane] -> phosphate [Golgi membrane] + 2 H+ [Golgi membrane] + 1-phosphatidyl-1D-myo-inositol (1-16:1, 2-16:1) [Golgi membrane]
   Genes: SAC1 [YKL212W]
   Evidence: PMID 22345606

69. phosphatidylinositol 4-kinase (1-16:1, 2-16:1), Golgi membrane, EC 2.7.1.67
   H+ + ATP + 1-phosphatidyl-1D-myo-inositol (1-16:1, 2-16:1) + 1.94347 Calcium-binding protein NCS-1 + 10.5887 Phosphatidylinositol 4-kinase PIK1 -> ADP + 1-phosphatidyl-1D-myo-inositol 4-phosphate (1-16:1, 2-16:1)  (Golgi membrane)
   Genes: FRQ1 [YDR373W] and PIK1 [YNL267W]
   Evidence: PMID 22345606

70. PI 4-P phosphatase (1-16:1, 2-16:1), Golgi membrane, EC 3.1.3.-
   H2O [Golgi membrane] + 1-phosphatidyl-1D-myo-inositol 4-phosphate (1-16:1, 2-16:1) [Golgi membrane] + 1.126 Phosphatidylinositol-3-phosphatase SAC1 [endoplasmic reticulum membrane] -> phosphate [Golgi membrane] + 2 H+ [Golgi membrane] + 1-phosphatidyl-1D-myo-inositol (1-16:1, 2-16:1) [Golgi membrane]
   Genes: SAC1 [YKL212W]
   Evidence: PMID 22345606

71. PI 3-P phosphatase (1-18:0, 2-16:1), Golgi membrane, EC 3.1.3.-
   H2O [Golgi membrane] + 1-phosphatidyl-1D-myo-inositol 3-phosphate (1-18:0, 2-16:1) [Golgi membrane] + 1.126 Phosphatidylinositol-3-phosphatase SAC1 [endoplasmic reticulum membrane] -> phosphate [Golgi membrane] + 2 H+ [Golgi membrane] + 1-phosphatidyl-1D-myo-inositol (1-18:0, 2-16:1) [Golgi membrane]
   Genes: SAC1 [YKL212W]
   Evidence: PMID 22345606

72. phosphatidylinositol 4-kinase (1-18:0, 2-16:1), Golgi membrane, EC 2.7.1.67
   H+ + ATP + 1-phosphatidyl-1D-myo-inositol (1-18:0, 2-16:1) + 1.94347 Calcium-binding protein NCS-1 + 10.5887 Phosphatidylinositol 4-kinase PIK1 -> ADP + 1-phosphatidyl-1D-myo-inositol 4-phosphate (1-18:0, 2-16:1)  (Golgi membrane)
   Genes: FRQ1 [YDR373W] and PIK1 [YNL267W]
   Evidence: PMID 22345606

73. PI 4-P phosphatase (1-18:0, 2-16:1), Golgi membrane, EC 3.1.3.-
   H2O [Golgi membrane] + 1-phosphatidyl-1D-myo-inositol 4-phosphate (1-18:0, 2-16:1) [Golgi membrane] + 1.126 Phosphatidylinositol-3-phosphatase SAC1 [endoplasmic reticulum membrane] -> phosphate [Golgi membrane] + 2 H+ [Golgi membrane] + 1-phosphatidyl-1D-myo-inositol (1-18:0, 2-16:1) [Golgi membrane]
   Genes: SAC1 [YKL212W]
   Evidence: PMID 22345606

74. PI 3-P phosphatase (1-18:1, 2-16:1), Golgi membrane, EC 3.1.3.-
   H2O [Golgi membrane] + 1-phosphatidyl-1D-myo-inositol 3-phosphate (1-18:1, 2-16:1) [Golgi membrane] + 1.126 Phosphatidylinositol-3-phosphatase SAC1 [endoplasmic reticulum membrane] -> phosphate [Golgi membrane] + 2 H+ [Golgi membrane] + 1-phosphatidyl-1D-myo-inositol (1-18:1, 2-16:1) [Golgi membrane]
   Genes: SAC1 [YKL212W]
   Evidence: PMID 22345606

75. phosphatidylinositol 4-kinase (1-18:1, 2-16:1), Golgi membrane, EC 2.7.1.67
   H+ + ATP + 1-phosphatidyl-1D-myo-inositol (1-18:1, 2-16:1) + 1.94347 Calcium-binding protein NCS-1 + 10.5887 Phosphatidylinositol 4-kinase PIK1 -> ADP + 1-phosphatidyl-1D-myo-inositol 4-phosphate (1-18:1, 2-16:1)  (Golgi membrane)
   Genes: FRQ1 [YDR373W] and PIK1 [YNL267W]
   Evidence: PMID 22345606

76. PI 4-P phosphatase (1-18:1, 2-16:1), Golgi membrane, EC 3.1.3.-
   H2O [Golgi membrane] + 1-phosphatidyl-1D-myo-inositol 4-phosphate (1-18:1, 2-16:1) [Golgi membrane] + 1.126 Phosphatidylinositol-3-phosphatase SAC1 [endoplasmic reticulum membrane] -> phosphate [Golgi membrane] + 2 H+ [Golgi membrane] + 1-phosphatidyl-1D-myo-inositol (1-18:1, 2-16:1) [Golgi membrane]
   Genes: SAC1 [YKL212W]
   Evidence: PMID 22345606

77. PI 3-P phosphatase (1-16:0, 2-18:1), Golgi membrane, EC 3.1.3.-
   H2O [Golgi membrane] + 1-phosphatidyl-1D-myo-inositol 3-phosphate (1-16:0, 2-18:1) [Golgi membrane] + 1.126 Phosphatidylinositol-3-phosphatase SAC1 [endoplasmic reticulum membrane] -> phosphate [Golgi membrane] + 2 H+ [Golgi membrane] + 1-phosphatidyl-1D-myo-inositol (1-16:0, 2-18:1) [Golgi membrane]
   Genes: SAC1 [YKL212W]
   Evidence: PMID 22345606

78. phosphatidylinositol 4-kinase (1-16:0, 2-18:1), Golgi membrane, EC 2.7.1.67
   H+ + ATP + 1-phosphatidyl-1D-myo-inositol (1-16:0, 2-18:1) + 1.94347 Calcium-binding protein NCS-1 + 10.5887 Phosphatidylinositol 4-kinase PIK1 -> ADP + 1-phosphatidyl-1D-myo-inositol 4-phosphate (1-16:0, 2-18:1)  (Golgi membrane)
   Genes: FRQ1 [YDR373W] and PIK1 [YNL267W]
   Evidence: PMID 22345606

79. PI 4-P phosphatase (1-16:0, 2-18:1), Golgi membrane, EC 3.1.3.-
   H2O [Golgi membrane] + 1-phosphatidyl-1D-myo-inositol 4-phosphate (1-16:0, 2-18:1) [Golgi membrane] + 1.126 Phosphatidylinositol-3-phosphatase SAC1 [endoplasmic reticulum membrane] -> phosphate [Golgi membrane] + 2 H+ [Golgi membrane] + 1-phosphatidyl-1D-myo-inositol (1-16:0, 2-18:1) [Golgi membrane]
   Genes: SAC1 [YKL212W]
   Evidence: PMID 22345606

80. PI 3-P phosphatase (1-16:1, 2-18:1), Golgi membrane, EC 3.1.3.-
   H2O [Golgi membrane] + 1-phosphatidyl-1D-myo-inositol 3-phosphate (1-16:1, 2-18:1) [Golgi membrane] + 1.126 Phosphatidylinositol-3-phosphatase SAC1 [endoplasmic reticulum membrane] -> phosphate [Golgi membrane] + 2 H+ [Golgi membrane] + 1-phosphatidyl-1D-myo-inositol (1-16:1, 2-18:1) [Golgi membrane]
   Genes: SAC1 [YKL212W]
   Evidence: PMID 22345606

81. phosphatidylinositol 4-kinase (1-16:1, 2-18:1), Golgi membrane, EC 2.7.1.67
   H+ + ATP + 1-phosphatidyl-1D-myo-inositol (1-16:1, 2-18:1) + 1.94347 Calcium-binding protein NCS-1 + 10.5887 Phosphatidylinositol 4-kinase PIK1 -> ADP + 1-phosphatidyl-1D-myo-inositol 4-phosphate (1-16:1, 2-18:1)  (Golgi membrane)
   Genes: FRQ1 [YDR373W] and PIK1 [YNL267W]
   Evidence: PMID 22345606

82. PI 4-P phosphatase (1-16:1, 2-18:1), Golgi membrane, EC 3.1.3.-
   H2O [Golgi membrane] + 1-phosphatidyl-1D-myo-inositol 4-phosphate (1-16:1, 2-18:1) [Golgi membrane] + 1.126 Phosphatidylinositol-3-phosphatase SAC1 [endoplasmic reticulum membrane] -> phosphate [Golgi membrane] + 2 H+ [Golgi membrane] + 1-phosphatidyl-1D-myo-inositol (1-16:1, 2-18:1) [Golgi membrane]
   Genes: SAC1 [YKL212W]
   Evidence: PMID 22345606

83. PI 3-P phosphatase (1-18:0, 2-18:1), Golgi membrane, EC 3.1.3.-
   H2O [Golgi membrane] + 1-phosphatidyl-1D-myo-inositol 3-phosphate (1-18:0, 2-18:1) [Golgi membrane] + 1.126 Phosphatidylinositol-3-phosphatase SAC1 [endoplasmic reticulum membrane] -> phosphate [Golgi membrane] + 2 H+ [Golgi membrane] + 1-phosphatidyl-1D-myo-inositol (1-18:0, 2-18:1) [Golgi membrane]
   Genes: SAC1 [YKL212W]
   Evidence: PMID 22345606

84. phosphatidylinositol 4-kinase (1-18:0, 2-18:1), Golgi membrane, EC 2.7.1.67
   H+ + ATP + 1-phosphatidyl-1D-myo-inositol (1-18:0, 2-18:1) + 1.94347 Calcium-binding protein NCS-1 + 10.5887 Phosphatidylinositol 4-kinase PIK1 -> ADP + 1-phosphatidyl-1D-myo-inositol 4-phosphate (1-18:0, 2-18:1)  (Golgi membrane)
   Genes: FRQ1 [YDR373W] and PIK1 [YNL267W]
   Evidence: PMID 22345606

85. PI 4-P phosphatase (1-18:0, 2-18:1), Golgi membrane, EC 3.1.3.-
   H2O [Golgi membrane] + 1-phosphatidyl-1D-myo-inositol 4-phosphate (1-18:0, 2-18:1) [Golgi membrane] + 1.126 Phosphatidylinositol-3-phosphatase SAC1 [endoplasmic reticulum membrane] -> phosphate [Golgi membrane] + 2 H+ [Golgi membrane] + 1-phosphatidyl-1D-myo-inositol (1-18:0, 2-18:1) [Golgi membrane]
   Genes: SAC1 [YKL212W]
   Evidence: PMID 22345606

86. PI 3-P phosphatase (1-18:1, 2-18:1), Golgi membrane, EC 3.1.3.-
   H2O [Golgi membrane] + 1-phosphatidyl-1D-myo-inositol 3-phosphate (1-18:1, 2-18:1) [Golgi membrane] + 1.126 Phosphatidylinositol-3-phosphatase SAC1 [endoplasmic reticulum membrane] -> phosphate [Golgi membrane] + 2 H+ [Golgi membrane] + 1-phosphatidyl-1D-myo-inositol (1-18:1, 2-18:1) [Golgi membrane]
   Genes: SAC1 [YKL212W]
   Evidence: PMID 22345606

87. phosphatidylinositol 4-kinase (1-18:1, 2-18:1), Golgi membrane, EC 2.7.1.67
   H+ + ATP + 1-phosphatidyl-1D-myo-inositol (1-18:1, 2-18:1) + 1.94347 Calcium-binding protein NCS-1 + 10.5887 Phosphatidylinositol 4-kinase PIK1 -> ADP + 1-phosphatidyl-1D-myo-inositol 4-phosphate (1-18:1, 2-18:1)  (Golgi membrane)
   Genes: FRQ1 [YDR373W] and PIK1 [YNL267W]
   Evidence: PMID 22345606

88. PI 4-P phosphatase (1-18:1, 2-18:1), Golgi membrane, EC 3.1.3.-
   H2O [Golgi membrane] + 1-phosphatidyl-1D-myo-inositol 4-phosphate (1-18:1, 2-18:1) [Golgi membrane] + 1.126 Phosphatidylinositol-3-phosphatase SAC1 [endoplasmic reticulum membrane] -> phosphate [Golgi membrane] + 2 H+ [Golgi membrane] + 1-phosphatidyl-1D-myo-inositol (1-18:1, 2-18:1) [Golgi membrane]
   Genes: SAC1 [YKL212W]
   Evidence: PMID 22345606

89. PI 4,5-P2 phosphatase (1-16:0, 2-16:1), ER membrane, EC 3.1.3.36
   H2O + 1-phosphatidyl-1D-myo-inositol 4,5-bisphosphate (1-16:0, 2-16:1) + 0.19008 Phosphatidylinositol 4,5-bisphosphate 5-phosphatase INP54 -> 2 H+ + phosphate + 1-phosphatidyl-1D-myo-inositol 4-phosphate (1-16:0, 2-16:1)  (endoplasmic reticulum membrane)
   Genes: INP54 [YOL065C]
   Evidence: PMID 22345606